# Cardiolipin Biosynthesis CL(14:0/17:0/17:0/i-24:0) (SMP0200322)

Organism: Homo sapiens
Category: Metabolic

## Description
Cardiolipin (CL) is an important component of the inner mitochondrial membrane where it constitutes about 20% of the total lipid composition. It is essential for the optimal function of numerous enzymes that are involved in mitochondrial energy metabolism (Wikipedia). Cardiolipin biosynthesis occurs mainly in the mitochondria, but there also exists an alternative synthesis route for CDP-diacylglycerol that takes place in the endoplasmic reticulum. This second route may supplement this pathway. All membrane-localized enzymes are coloured dark green in the image. First, dihydroxyacetone phosphate (or glycerone phosphate) from glycolysis is used by the cytosolic enzyme glycerol-3-phosphate dehydrogenase [NAD(+)] to synthesize sn-glycerol 3-phosphate. Second, the mitochondrial outer membrane enzyme glycerol-3-phosphate acyltransferase esterifies an acyl-group to the sn-1 position of sn-glycerol 3-phosphate to form 1-acyl-sn-glycerol 3-phosphate (lysophosphatidic acid or LPA). Third, the enzyme 1-acyl-sn-glycerol-3-phosphate acyltransferase converts LPA into phosphatidic acid (PA or 1,2-diacyl-sn-glycerol 3-phosphate) by esterifying an acyl-group to the sn-2 position of the glycerol backbone. PA is then transferred to the inner mitochondrial membrane to continue cardiolipin synthesis. Fourth, magnesium-dependent phosphatidate cytidylyltransferase catalyzes the conversion of PA into CDP-diacylglycerol. Fifth, CDP-diacylglycerol--glycerol-3-phosphate 3-phosphatidyltransferase synthesizes phosphatidylglycerophosphate (PGP). Sixth, phosphatidylglycerophosphatase and protein-tyrosine phosphatase dephosphorylates PGP to form phosphatidylglycerol (PG). Last, cardiolipin synthase catalyzes the synthesis of cardiolipin by transferring a phosphatidyl group from a second CDP-diacylglycerol to PG. It requires a divalent metal cation cofactor.

## References
PMID 16678169, PMID 21173190, PMID 22409430, PMID 18238778, PMID 16460752, PMID 24549054, PMID 7772607, PMID 14702039, PMID 17974005